Fischerella-sp-NIES-3754 (paromita98/RECONSTRUCTION-OF-GENOME-SCALE-METABOLIC-MODEL): L-methionine biosynthesis IV
Organism: an organism or community that the file does not name
3 reactions and 3 genes.

reaction | equation | compartment | EC | gene rule | PMID
ATP:L-aspartate 4-phosphotransferase | ATP + L-Aspartate <-> ADP + 4-Phospho-L-aspartate | cytosol | 2.7.2.4 | NZ_AP017305_1_2913479_2914735 | -
L-Aspartate-4-semialdehyde:NADP+ oxidoreductase (phosphorylating) | Phosphate + NADP + L-Aspartate4-semialdehyde <-> H+ + NADPH + 4-Phospho-L-aspartate | cytosol | 1.2.1.11 | NZ_AP017305_1_1489465_1490454 | -
L-aspartate semialdehyde sulfurtransferase | 3 H+ + H2S + L-Aspartate4-semialdehyde + 2 Reducedferredoxin -> H2O + Homocysteine + 2 Oxidizedferredoxin | cytosol | 2.8.1.16 | NZ_AP017305_1_5587298_5588038 | -

Genes: NZ_AP017305_1_2913479_2914735, NZ_AP017305_1_1489465_1490454, NZ_AP017305_1_5587298_5588038